One subsystem of YL45 (AGStecher/OMM12-Resource), a genome-scale metabolic model of Turicimonas muris: 4 reactions and 1 gene.

1. Ethanol:NADP+ oxidoreductase, EC 1.1.1.2
   NADP + Ethanol <=> H+ + NADPH + Acetaldehyde  (cytosol)
   Genes: QQQ97131_1
   KEGG R00746; MetaNetX MNXR95726

2. Glycerol:NADP+ oxidoreductase, EC 1.1.1.2
   NADP + Glycerol <=> H+ + NADPH + D-Glyceraldehyde  (cytosol)
   Genes: QQQ97131_1
   KEGG R01041; MetaNetX MNXR95711

3. indole-3-ethanol:NADP+ oxidoreductase, EC 1.1.1.2
   NADP + Tryptophol <=> H+ + NADPH + Indoleacetaldehyde  (cytosol)
   Genes: QQQ97131_1
   KEGG R02680; MetaNetX MNXR107662

4. 6-Hydroxyhexanoate:NADP+ oxidoreductase, EC 1.1.1.2
   NADP + 6-Hydroxyhexanoate <=> H+ + NADPH + 6-Oxohexanoate  (cytosol)
   Genes: QQQ97131_1
   KEGG R05231; MetaNetX MNXR109407

Subsystem: traumatin and (Z)-3-hexen-1-yl acetate biosynthesis